bin_026 (David-Lee86/min-com-choc): phenylacetate degradation I (aerobic)
Organism: an organism or community that the file does not name
9 reactions and 14 genes.

1. Phenylacetate:CoA ligase (RXN-10819)
   phenylacetate + ATP + CoA → phenylacetyl-CoA + AMP + diphosphate  (cytosol)

2. phenylacetyl-CoA 1,2-epoxidase (RXN0-2042)
   phenylacetyl-CoA + dioxygen + NADPH + H+ → 2-(1,2-epoxy-1,2-dihydrophenyl)acetyl-CoA + NADP+ + H2O  (cytosol)

3. 1,2-epoxyphenylacetyl-CoA isomerase (misleading) (RXN0-6510)
   2-(1,2-epoxy-1,2-dihydrophenyl)acetyl-CoA → 2-oxepin-2(3H)-ylideneacetyl-CoA  (cytosol)
   Genes: bin_026_contig212_1255_1629_-

4. 2-oxepin-2(3H)-ylideneacetyl-CoA hydrolyase (RXNMETA-12671)
   2-oxepin-2(3H)-ylideneacetyl-CoA + H2O → 3-oxo-5,6-didehydrosuberyl-CoA semialdehyde  (cytosol)

5. 3-oxo-5,6-dehydrosuberyl-CoA semialdehyde dehydrogenase (RXNMETA-12672)
   3-oxo-5,6-didehydrosuberyl-CoA semialdehyde + NADP+ + H2O → 3-oxo-5,6-didehydrosuberyl-CoA + NADPH + 2 H+  (cytosol)

6. 3-oxo-5,6-dehydrosuberyl-CoA thiolase (RXN0-6512)
   3-oxo-5,6-didehydrosuberyl-CoA + CoA → trans-2,3-dehydroadipyl-coA + acetyl-CoA  (cytosol)

7. RXN-2425
   trans-2,3-dehydroadipyl-coA + H2O → (3S)-hydroxyadipyl-CoA  (cytosol)
   Genes: (bin_026_contig296_16384_16857_+) or (bin_026_contig442_5908_6693_-) or (bin_026_contig296_15076_15603_+) or (bin_026_contig93_3_173_-) or (bin_026_contig442_5450_5593_-) or (bin_026_contig296_16794_17357_+) or (bin_026_contig296_17737_18189_+) or (bin_026_contig212_1255_1629_-) or (bin_026_contig442_7139_7555_-) or (bin_026_contig442_6690_7049_-) or (bin_026_contig296_17381_17755_+) or (bin_026_contig296_15623_16384_+) or (bin_026_contig296_18249_18557_+) or (bin_026_contig442_5590_5880_-)

8. 3-hydroxyacyl-CoA dehydrogenase (RXN0-2044)
   (3S)-hydroxyadipyl-CoA + NAD+ → H+ + 3-oxoadipyl-CoA + NADH  (cytosol)
   Genes: (bin_026_contig296_16384_16857_+) or (bin_026_contig442_5908_6693_-) or (bin_026_contig296_15076_15603_+) or (bin_026_contig93_3_173_-) or (bin_026_contig442_5450_5593_-) or (bin_026_contig296_16794_17357_+) or (bin_026_contig296_17737_18189_+) or (bin_026_contig442_7139_7555_-) or (bin_026_contig442_6690_7049_-) or (bin_026_contig296_17381_17755_+) or (bin_026_contig296_15623_16384_+) or (bin_026_contig296_18249_18557_+) or (bin_026_contig442_5590_5880_-)

9. Succinyl-CoA:acetyl-CoA C-acyltransferase (RXN-3641)
   3-oxoadipyl-CoA + CoA → succinyl-CoA + acetyl-CoA  (cytosol)

Genes: bin_026_contig212_1255_1629_-, bin_026_contig296_16384_16857_+, bin_026_contig442_5908_6693_-, bin_026_contig296_15076_15603_+, bin_026_contig93_3_173_-, bin_026_contig442_5450_5593_-, bin_026_contig296_16794_17357_+, bin_026_contig296_17737_18189_+, bin_026_contig442_7139_7555_-, bin_026_contig442_6690_7049_-, bin_026_contig296_17381_17755_+, bin_026_contig296_15623_16384_+, bin_026_contig296_18249_18557_+, bin_026_contig442_5590_5880_-